AGORA2 Enterobacter cloacae subsp dissolvens SDM: Nitrogen metabolism
Organism: Enterobacter cloacae subsp dissolvens SDM
5 reactions and 4 genes.

- H2O + NAD+ + Ammonium <=> 2 H+ + Hydroxylamine + NADH in the cytosol. NADH:hydroxylamine oxidoreductase, encoded by A3UG_RS07550 or WP_014831262.1.
- NADH + 2 Nitric oxide + 2 O2 => H+ + NAD+ + 2 Nitrate in the cytosol. nitric oxide dioxygenase (EC 1.14.12.17), encoded by 1104326.3.1833_88.peg.
- H+ + NADH + Nitrate => H2O + NAD+ + Nitrite in the cytosol. nitrate reductase NADH (EC 1.7.1.1), encoded by 1104326.3.4526_37.peg.
- H+ + NADPH + Nitrate => H2O + NADP+ + Nitrite in the cytosol. nitrate reductase NADPH (EC 1.7.1.3), encoded by 1104326.3.4526_37.peg.
- NADPH + 2 Nitric oxide + 2 O2 => H+ + NADP+ + 2 Nitrate in the cytosol. nitric oxide dioxygenase (EC 1.14.12.17), encoded by 1104326.3.1833_88.peg.

Genes: A3UG_RS07550, WP_014831262.1, 1104326.3.1833_88.peg, 1104326.3.4526_37.peg